One subsystem of AGORA2 Enterococcus faecium E8sv3, a genome-scale metabolic model of Enterococcus faecium E8sv3, version 2.01: 11 reactions and 12 genes.

1. Meso-diaminopimelate D-dehydrogenase, EC 1.4.1.16
   meso-2,6-Diaminoheptanedioate + Water + Nicotinamide adenine dinucleotide phosphate ⇌ proton + L-2-Amino-6-oxopimelate + Nicotinamide adenine dinucleotide phosphate - reduced + Ammonium  (cytosol)
   Genes: 1157443.3.449.peg

2. dihydrofolate synthase, EC 6.3.2.12
   ATP + Dihydropteroate + L-glutamate → ADP + 7,8-Dihydrofolate + proton + hydrogenphosphate  (cytosol)
   Genes: 1157443.3.1951_11_19.peg

3. dihydrofolate reductase, EC 1.5.1.3
   7,8-Dihydrofolate + Nicotinamide adenine dinucleotide phosphate ⇌ Folate + Nicotinamide adenine dinucleotide phosphate - reduced  (cytosol)
   Genes: SI5_RS08200 or SI5_RS10990 or SI5_RS07855

4. Dihydrofolate Reductase, EC 1.5.1.3
   7,8-Dihydrofolate + proton + Nicotinamide adenine dinucleotide phosphate - reduced ⇌ Nicotinamide adenine dinucleotide phosphate + 5,6,7,8-Tetrahydrofolate  (cytosol)
   Genes: 1157443.3.1029_12.peg or 1157443.3.1629_12.peg or 1157443.3.960_12.peg

5. TetrahydrofolateL-glutamate gamma-ligase (ADP-forming), EC 6.3.2.17
   ATP + L-glutamate + 5,6,7,8-Tetrahydrofolate → ADP + proton + hydrogenphosphate + Tetrahydrofolyl-[Glu](2)  (cytosol)
   Genes: 1157443.3.1951_11_19.peg

6. Formate-Tetrahydrofolate Ligase, EC 6.3.2.17
   ATP + Formate + 5,6,7,8-Tetrahydrofolate → 10-Formyltetrahydrofolate + ADP + hydrogenphosphate  (cytosol)
   Genes: SI5_RS09925

7. Folylpolyglutamate Synthetase (10Fthf), EC 6.3.2.17
   10-Formyltetrahydrofolate + ATP + 4 L-glutamate → 10-formyltetrahydrofolate-[Glu](5) + ADP + 3 Water + proton + hydrogenphosphate  (cytosol)
   Genes: SI5_RS12670 and SI5_RS12670

8. Methenyltetrahydrofolate Cyclohydrolase, EC 3.5.4.9
   Water + 5,10-Methenyltetrahydrofolate ⇌ 10-Formyltetrahydrofolate + proton  (cytosol)
   Genes: SI5_RS09925 or (SI5_RS12260 and SI5_RS12260)

9. 5-Formethyltetrahydrofolate Cyclo-Ligase, EC 6.3.3.2
   5-formyltetrahydrofolate(2-) + ATP → ADP + 5,10-Methenyltetrahydrofolate + hydrogenphosphate  (cytosol)
   Genes: SI5_RS08225

10. Methylenetetrahydrofolate Dehydrogenase (NADP), EC 1.5.1.5
   5,10-Methylenetetrahydrofolate + Nicotinamide adenine dinucleotide phosphate ⇌ 5,10-Methenyltetrahydrofolate + Nicotinamide adenine dinucleotide phosphate - reduced  (cytosol)
   Genes: SI5_RS12260 and SI5_RS12260

11. methylenetetrahydrofolate reductase NADPH2, EC 1.5.1.20
   5-Methyltetrahydrofolate + Nicotinamide adenine dinucleotide phosphate ⇌ 2 proton + 5,10-Methylenetetrahydrofolate + Nicotinamide adenine dinucleotide phosphate - reduced  (cytosol)

Subsystem: Folate metabolism